One subsystem of KBase model GCF_000982825.1, a genome-scale metabolic model of Cronobacter sakazakii: 9 reactions and 9 genes.
The model file names no subsystems; reactions are grouped by the subsystem or pathway that their identifiers have in BiGG, VMH, KEGG or MetaCyc, so a group may be only a fragment of its pathway.

reaction | equation | compartment | EC | gene rule | PMID
ATP:D-fructose-1-phosphate 6-phosphotransferase | ATP + D-fructose-1-phosphate <=> ADP + H+ + D-fructose-1,6-bisphosphate | cytosol | 2.7.1.56 | CSK29544_RS11845 | -
D-Fructose 1-phosphate D-glyceraldehyde-3-phosphate-lyase | D-fructose-1-phosphate <=> Glycerone-phosphate + D-Glyceraldehyde | cytosol | 4.1.2.13 | CSK29544_RS08280 | -
L-Rhamnulose-1-phosphate lactaldehyde-lyase | L-Rhamnulose 1-phosphate <=> Glycerone-phosphate + L-Lactaldehyde | cytosol | 4.1.2.19 | CSK29544_RS04045 | -
GDP-L-fucose:NADP+ 4-oxidoreductase (3,5-epimerizing) | NADP + GDP-L-fucose <=> NADPH + H+ + GDP-4-dehydro-D-rhamnose | cytosol | 1.1.1.271 | CSK29544_RS12265 | -
L-Rhamnose ketol-isomerase | L-Rhamnose <=> L-Rhamnulose | cytosol | 5.3.1.14 | CSK29544_RS04050 | -
ATP:L-rhamnulose 1-phosphotransferase | ATP + L-Rhamnulose <=> ADP + H+ + L-Rhamnulose 1-phosphate | cytosol | 2.7.1.5 | CSK29544_RS04055 | -
D-Mannose 6-phosphate 1,6-phosphomutase | D-mannose-6-phosphate <=> D-Mannose1-phosphate | cytosol | 5.4.2.8 | CSK29544_RS12285 | -
GDP:D-mannose-1-phosphate guanylyltransferase | GDP + D-Mannose1-phosphate <=> Phosphate + GDP-mannose | cytosol | 2.7.7.22 | CSK29544_RS12280 | -
GDP-mannose 4,6-hydro-lyase (GDP-4-dehydro-6-deoxy-D-mannose-forming) | GDP-mannose => H2O + GDP-4-dehydro-D-rhamnose | cytosol | 4.2.1.47 | CSK29544_RS12260 | -

Genes: CSK29544_RS12260, CSK29544_RS11845, CSK29544_RS04055, CSK29544_RS08280, CSK29544_RS12280, CSK29544_RS12265, CSK29544_RS04050, CSK29544_RS04045, CSK29544_RS12285

Subsystem: Fructose and mannose metabolism